GDP-mannose biosynthesis in an organism or community that the file does not name
Subsystem of Cecum.out.p_ctg.gfa.seq.fa.len.linear.fa.bin.762 (ParkinsonLab/ChickenGIT_modeling), a genome-scale metabolic model of an organism or community that the file does not name. It holds 5 reactions and 2 genes.

reaction | equation | compartment | EC | gene rule | PMID
D-glucose-6-phosphate aldose-ketose-isomerase | D-glucose-6-phosphate <=> D-fructose-6-phosphate | cytosol | 5.3.1.9 | sequence_2_730344_731642 | -
beta-D-Glucose 6-phosphate ketol-isomerase | beta-D-Glucose 6-phosphate <=> D-fructose-6-phosphate | cytosol | 5.3.1.9 | sequence_2_730344_731642 | -
D-Mannose 6-phosphate 1,6-phosphomutase | D-mannose-6-phosphate <=> D-Mannose1-phosphate | cytosol | 5.4.2.8, 2.7.5.7 | sequence_1_104327_102687 | -
alpha-D-Glucose 6-phosphate ketol-isomerase | D-glucose-6-phosphate <=> beta-D-Glucose 6-phosphate | cytosol | 5.3.1.9 | sequence_2_730344_731642 | -
alpha-D-Glucose 6-phosphate ketol-isomerase | 6-O-phosphonato-alpha-D-glucopyranose <=> 6-O-phosphonato-beta-D-fructofuranose | cytosol | 5.3.1.9 | sequence_2_730344_731642 | -